Path2Models BMID000000140714: Reactions with no subsystem (part 6 of 6)
Organism: Pseudomonas syringae pv. syringae (strain B728a)
814 reactions and 660 genes.

reaction | equation | compartment | EC | gene rule | PMID
MNXR62633_i | H(+) + L-cysteine zwitterion + a sulfur acceptor <-> L-alanine zwitterion + S-sulfanyl-[acceptor] | intracellular | 2.8.1.7 | MetaCyc_GJ94_1257_MONOMER | -
MNXR61851_i | CoA + acetoacetyl-CoA <-> 2 acetyl-CoA(4-) | intracellular | 2.3.1.9 | MetaCyc_GJ94_648_MONOMER or MetaCyc_GJ94_836_MONOMER or MetaCyc_GJ94_3076_MONOMER | -
MNXR38079_i: TDPFUCACTRANS-RXN.c | H(+) + CoA + dTDP-4-acetamido-4,6-dideoxy-D-galactose <-> dTDP-4-amino-4,6-dideoxy-D-galactose + acetyl-CoA(4-) | intracellular | 2.3.1.-, 2.3.1.210 | - | -
MNXR62028_i | CoA + 2-methylacetoacetyl-CoA(4-) <-> acetyl-CoA(4-) + propanoyl-CoA | intracellular | 2.3.1.9 | MetaCyc_GJ94_648_MONOMER or MetaCyc_GJ94_836_MONOMER or MetaCyc_GJ94_3076_MONOMER | -
MNXR61478_i | H2O + oxaloacetate + propanoyl-CoA <-> H(+) + CoA + (2S,3S)-2-methylcitrate(3-) | intracellular | 2.3.3.5 | MetaCyc_GJ94_2125_MONOMER | -
MNXR62625_i | CoA + β-ketovaleryl-CoA <-> acetyl-CoA(4-) + propanoyl-CoA | intracellular | 2.3.1.9 | MetaCyc_GJ94_648_MONOMER or MetaCyc_GJ94_836_MONOMER or MetaCyc_GJ94_3076_MONOMER | -
MNXR21031_i | (5-hydroxyindol-3-yl)acetaldehyde + L-cysteine zwitterion <-> 5-hydroxyindole thiazolidine carboxylate + H2O | intracellular | - | - | -
MNXR23192_i | H(+) + HSO(3)(-) <-> HSO(3)(-) | intracellular | - | - | -
MNXR7457_i: 2'-Deoxyribonucleoside diphosphate:oxidized-thioredoxin 2'-oxidoreductase | thioredoxin + ribonucleoside diphosphate <-> thioredoxin disulfide + H2O + 2'-deoxyribonucleoside diphosphate | intracellular | 1.17.4.1 | MetaCyc_GJ94_3777_MONOMER or MetaCyc_GJ94_3781_MONOMER | -
MNXR64198_i | thioredoxin <-> thioredoxin disulfide + 2 e(-) | intracellular | - | - | -
MNXR18591_i: R09093 | (6R)-5,10-methylenetetrahydrofolate + H2O <-> formaldehyde + (6S)-5,6,7,8-tetrahydrofolate | intracellular | - | - | -
MNXR62026_i | (6S)-5,6,7,8-tetrahydrofolate + N-formylmethionyl-tRNA(fMet) <-> 10-formyltetrahydrofolate(2-) + L-methionyl-tRNA(fMet) | intracellular | 2.1.2.9 | MetaCyc_GJ94_18_MONOMER | -
MNXR61712_i | an N-acetyl-β-D-hexosaminide + H2O <-> an N-acetyl-β-D-hexosamine + A | intracellular | 3.2.1.52 | MetaCyc_GJ94_3333_MONOMER | -
MNXR61809_i | H2O + a O-sialoglycoprotein <-> a peptide | intracellular | 3.4.24.57 | MetaCyc_GJ94_4712_MONOMER | -
MNXR61807_i | H2O + protein polypeptide chain <-> a peptide | intracellular | 3.4.24.-, 3.4.24.55, 3.4.24.76, 3.4.24.77 | MetaCyc_GJ94_2502_MONOMER | -
MNXR61880_i | protein polypeptide chain + Arg-tRNA(Arg) <-> tRNA(Arg) + a [protein]-L-arginine | intracellular | 2.3.2.8 | MetaCyc_GJ94_3228_MONOMER | -
MNXR59540_i: L-Leucyl-tRNA:protein leucyltransferase | Leu-tRNA(Leu) + protein polypeptide chain <-> L-leucyl-protein + polynucleotide | intracellular | 2.3.2.6 | MetaCyc_GJ94_3227_MONOMER | -
MNXR61873_i | H2O + N-substituted aminoacyl-tRNA <-> an N-substituted amino acid + polynucleotide | intracellular | 3.1.1.29 | MetaCyc_GJ94_960_MONOMER | -
MNXR63853_i | polynucleotide <-> tRNA containing 5,6-dihydrouridine | intracellular | - | MetaCyc_GJ94_1971_MONOMER | -
MNXR24137_i | uracil + an AP(apurinic or apyrimidinic) site created by glycosylic bond cleavage <-> a DNA with uracil | intracellular | 3.2.2.27 | MetaCyc_GJ94_4030_MONOMER | -
RXN-14029 | a purine 2'-deoxyribonucleoside: + phosphate <-> purine nucleobase + 2-deoxy-alpha-D-ribose 1-phosphate(2-) | intracellular | - | MetaCyc_GJ94_3332_MONOMER | -
MNXR37237_i | purine ribonucleoside + phosphate <-> alpha-D-ribose 1-phosphate(2-) + purine nucleobase | intracellular | 2.4.2.1 | MetaCyc_GJ94_3332_MONOMER | -
MNXR59599_i: S-(2-Hydroxyacyl)glutathione hydrolase | H2O + S-(2-hydroxyacyl)glutathione <-> glutathione + 2-hydroxy carboxylate | intracellular | 3.1.2.6 | MetaCyc_GJ94_1794_MONOMER | -
MNXR22800_i | 2 a biotinylated [BCCP monomer] <-> a biotinylated [BCCP dimer] | intracellular | - | - | -
MNXR20332_i | a cis-3-enoyl-CoA <-> a trans-2-enoyl-CoA | intracellular | 5.3.3.8 | MetaCyc_GJ94_3342_MONOMER | -
MNXR22911_i | H2O + a trans-2-enoyl-CoA <-> a (3R)-3-hydroxyacyl-CoA | intracellular | 4.2.1.119 | MetaCyc_GJ94_754_MONOMER or MetaCyc_GJ94_1803_MONOMER or MetaCyc_GJ94_3075_MONOMER | -
MNXR22956_i | a cis-2-enoyl-CoA + H2O <-> a (3R)-3-hydroxyacyl-CoA | intracellular | 4.2.1.17 | MetaCyc_GJ94_754_MONOMER or MetaCyc_GJ94_1803_MONOMER or MetaCyc_GJ94_3075_MONOMER or MetaCyc_GJ94_1909_MONOMER or MetaCyc_GJ94_2494_MONOMER or MetaCyc_GJ94_2770_MONOMER | -
MNXR15166_i: Acetaldehyde oxime hydro-lyase | H2O + a nitrile <-> aldoxime | intracellular | 4.99.1.5 | Psyr_0006 | -
MNXR30608_i: citrate hydroxymutase | isocitrate(3-) <-> citrate | intracellular | 4.2.1.3 | Psyr_1726 or Psyr_2087 or Psyr_3404 | -
MNXR6217_i: 3-isopropylmalate dehydratase | (2S)-2-isopropylmalate(2-) <-> (2R,3S)-3-isopropylmalate(2-) | intracellular | 4.2.1.33 | Psyr_1983 or Psyr_1984 or MetaCyc_GJ94_2022_MONOMER or MetaCyc_GJ94_2023_MONOMER | -
MNXR24216_i | 3-methyladenine + a DNA containing a purinic site <-> a DNA with alkylated adenine + H2O | intracellular | 3.2.2.20 | MetaCyc_GJ94_13_MONOMER | -
MNXR62124_i | (S)-4,5-dihydroxypentane-2,3-dione <-> (2R,4S)-2-methyl-2,4-dihydroxydihydrofuran-3-one | intracellular | - | - | -
MNXR62125_i | H2O + (2R,4S)-2-methyl-2,4-dihydroxydihydrofuran-3-one <-> (2R,4S)-2-methyltetrahydrofuran-2,3,3,4-tetrol | intracellular | - | - | -
MNXR63184_i | 2-acylglycerol <-> a monoacylglycerol | intracellular | - | - | -
MNXR48354_i | a tRNA pseudouridine38-40 <-> a tRNA uridine38-40 | intracellular | 5.4.99.12 | MetaCyc_GJ94_1390_MONOMER or MetaCyc_GJ94_1689_MONOMER | -
MNXR62348_i | a peptidoglycan dimer (meso-diaminopimelate containing) + 2 H2O <-> a peptidoglycan with D,D cross-links (meso-diaminopimelate containing) + 2 D-alanine zwitterion + Undecaprenyl diphosphate | intracellular | 3.4.16.4 | MetaCyc_GJ94_2150_MONOMER or MetaCyc_GJ94_4426_MONOMER | -
MNXR62358_i | H(+) + a peptidoglycan with D,D cross-link (E. faecium) + 4 D-alanine zwitterion + Undecaprenyl diphosphate <-> 2 a peptidoglycan dimer (E. faeciums) + 3 H2O | intracellular | 3.4.16.4 | MetaCyc_GJ94_2150_MONOMER or MetaCyc_GJ94_4426_MONOMER | -
MNXR62357_i | H(+) + a peptidoglycan dimer (E. faeciums) + Undecaprenyl diphosphate <-> 2 N-acetylmuramoyl-L-alanyl-D-isoglutaminyl-N-(β-D-asparaginyl)-L-lysyl-D-alanyl-D-alanine-diphosphoundecaprenyl-N-acetylglucosamine | intracellular | 2.4.1.129 | MetaCyc_GJ94_403_MONOMER or MetaCyc_GJ94_854_MONOMER or MetaCyc_GJ94_2353_MONOMER or MetaCyc_GJ94_4169_MONOMER or MetaCyc_GJ94_4430_MONOMER | -
MNXR62278_i | H(+) + a peptidoglycan with D,D cross-link (S. aureus) + 4 D-alanine zwitterion + Undecaprenyl diphosphate <-> 2 a peptidoglycan dimer (S. aureus) + 3 H2O | intracellular | 3.4.16.4 | MetaCyc_GJ94_2150_MONOMER or MetaCyc_GJ94_4426_MONOMER | -
MNXR62347_i | H(+) + a peptidoglycan dimer (S. aureus) + Undecaprenyl diphosphate <-> 2 undecaprenyldiphospho-N-acetyl-(N-acetylglucosaminyl)muramoyl-L-alanyl-D-isoglutaminyl-(glycyl)5-L-lysyl-D-alanyl-D-alanine | intracellular | 2.4.1.129 | MetaCyc_GJ94_403_MONOMER or MetaCyc_GJ94_854_MONOMER or MetaCyc_GJ94_2353_MONOMER or MetaCyc_GJ94_4169_MONOMER or MetaCyc_GJ94_4430_MONOMER | -
MNXR19851_i | D-alanine zwitterion + a N-acetylglucosamine--N-acetylmuramyl-(tetrapeptide) pyrophosphoryl-undecaprenol <-> a lipid II + H2O | intracellular | 3.4.16.4 | MetaCyc_GJ94_2150_MONOMER or MetaCyc_GJ94_4426_MONOMER | -
MNXR21182_i | 4 H2O + 2 a peptidoglycan dimer (mycobacteria) <-> H(+) + a peptidoglycan with D,D cross-links (mycobacteria) + 4 D-alanine zwitterion + ω, mono-trans,octa-cis-decaprenyl diphosphate | intracellular | - | MetaCyc_GJ94_854_MONOMER | -
MNXR21372_i | H(+) + ω, mono-trans,octa-cis-decaprenyl diphosphate + a peptidoglycan dimer (mycobacteria) <-> 2 N-acetylglucosamine--N-acetylmuramyl-(pentapeptide) pyrophosphoryl-decaprenol | intracellular | 2.4.1.- | MetaCyc_GJ94_854_MONOMER | -
MNXR21181_i | 4 H2O + 2 a peptidoglycan dimer (mycobacteria) <-> H(+) + a peptidoglycan with L,D cross-links (mycobacteria) + 4 D-alanine zwitterion + ω, mono-trans,octa-cis-decaprenyl diphosphate | intracellular | - | - | -
MNXR62355_i | H(+) + a peptidoglycan dimer (tetrapeptide) + Undecaprenyl diphosphate <-> 2 N-acetylmuramoyl-L-alanyl-D-isoglutaminyl-N-(β-D-asparaginyl)-L-lysyl-D-alanine-diphosphoundecaprenyl-N-acetylglucosamine | intracellular | 2.4.1.129 | MetaCyc_GJ94_403_MONOMER or MetaCyc_GJ94_854_MONOMER or MetaCyc_GJ94_2353_MONOMER or MetaCyc_GJ94_4169_MONOMER or MetaCyc_GJ94_4430_MONOMER | -
MNXR61525_i | undecaprenyldiphosphonato-N-acetyl-(N-acetylglucosaminyl)muramoyl-L-alanyl-gamma-D-glutamyl-L-lysyl-D-alanyl-D-alanine + peptidoglycan <-> peptidoglycan + Undecaprenyl diphosphate | intracellular | 2.4.1.129 | MetaCyc_GJ94_403_MONOMER or MetaCyc_GJ94_854_MONOMER or MetaCyc_GJ94_2353_MONOMER or MetaCyc_GJ94_4169_MONOMER or MetaCyc_GJ94_4430_MONOMER | -
MNXR63920_i | H(+) + a peptidoglycan dimer (meso-diaminopimelate containing) + Undecaprenyl diphosphate <-> 2 N-acetylmuramoyl-L-alanyl-D-glutamyl-meso-2,6-diaminopimelyl-D-alanyl-D-alanine-diphosphoundecaprenyl-N-acetylglucosamine | intracellular | 2.4.1.129 | MetaCyc_GJ94_4818_MONOMER or MetaCyc_GJ94_403_MONOMER or MetaCyc_GJ94_854_MONOMER or MetaCyc_GJ94_2353_MONOMER or MetaCyc_GJ94_4169_MONOMER or MetaCyc_GJ94_4430_MONOMER | -
MNXR19561_i | H(+) + ADP + a protein-L-tyrosine phosphate <-> ATP + a [protein]-L-tyrosine | intracellular | 2.7.10.1, 2.7.10.2 | MetaCyc_GJ94_3277_MONOMER | -
MNXR24228_i | GlcNAc-1,6-anhMurNAc-L-Ala-γ-D-Glu-DAP-D-Ala + H2O <-> N-acetyl-β-D-glucosamine(anhydrous)-N-acetylmuramate + L-alanyl-gamma-D-glutamyl-meso-diaminopimelate-D-alanine | intracellular | 3.5.1.28 | MetaCyc_GJ94_266_MONOMER or MetaCyc_GJ94_829_MONOMER or MetaCyc_GJ94_570_MONOMER or MetaCyc_GJ94_5160_MONOMER | -
MNXR63890_i | N-acetyl-beta-D-glucosamine + 1,6-anhydro-N-acetyl-beta-muramate <-> N-acetyl-β-D-glucosamine(anhydrous)-N-acetylmuramate + H2O | intracellular | 3.2.1.52 | MetaCyc_GJ94_3333_MONOMER | -
MNXR61929_i | cyclobutadipyrimidine <-> DNA-Adjacent-Pyrimidines | intracellular | 4.1.99.3 | MetaCyc_GJ94_980_MONOMER | -
MNXR19964_i | N(6)-acetyl-L-lysine zwitterion + a deacetylated histone <-> an acetylated histone | intracellular | 3.5.1.98 | MetaCyc_GJ94_4359_MONOMER | -
MNXR32942_i | aldehydo-D-xylose <-> D-xylulose | intracellular | 5.3.1.5 | MetaCyc_GJ94_2927_MONOMER | -
MNXR5372_i | H(+) + D-xylulose 5-phosphate(2-) + ADP <-> ATP + D-xylulose | intracellular | 2.7.1.17 | MetaCyc_GJ94_2477_MONOMER | -
MNXR24544_i | a (R)-3-hydroxylignoceroyl-[acp] <-> a trans-tetracos-2-enoyl-[acp] + H2O | intracellular | 2.3.1.- | - | -
MNXR2316_i | (6R)-5,10-methenyltetrahydrofolate + ADP + phosphate <-> (6S)-5-formyltetrahydrofolate(2-) + ATP | intracellular | 6.3.3.2 | MetaCyc_GJ94_318_MONOMER | -
MNXR62606_i | H2O + Asn-tRNA(Asn) <-> 2 H(+) + L-asparagine zwitterion + tRNA(Asn) | intracellular | 3.1.1.29 | MetaCyc_GJ94_960_MONOMER | -
MNXR24494_i | a (R)-3-hydroxyarachidoyl-[acp] <-> a trans-eicos-2-enoyl-[acp] + H2O | intracellular | 2.3.1.- | - | -
MNXR20571_i | an N-acyl-D-mannosamine <-> an N-acyl-D-glucosamine | intracellular | 5.1.3.8 | MetaCyc_GJ94_606_MONOMER or MetaCyc_GJ94_3159_MONOMER | -
MNXR49336_i | peptidylproline (ω = 180) <-> peptidylproline (ω = 0) | intracellular | 5.2.1.8 | MetaCyc_GJ94_720_MONOMER or MetaCyc_GJ94_1028_MONOMER or MetaCyc_GJ94_1763_MONOMER or MetaCyc_GJ94_1784_MONOMER or MetaCyc_GJ94_2380_MONOMER or MetaCyc_GJ94_2946_MONOMER or MetaCyc_GJ94_2952_MONOMER or MetaCyc_GJ94_4320_MONOMER | -
RXN-14026 | CMP + H2O <-> cytidine + phosphate | intracellular | - | MetaCyc_GJ94_2114_MONOMER | -
MNXR63918_i | H2O + 3-trans,5-cis-tetradecadienoyl-CoA <-> H(+) + CoA + 3-trans,5-cis-tetradecadienoate | intracellular | 3.1.2.- | MetaCyc_GJ94_2096_MONOMER | -
MNXR19002_i: D-glycero-beta-D-manno-heptose-7-phosphate aldose-ketose-isomerase | sedoheptulose 7-phosphate(2-) <-> D-glycero-D-manno-heptose 7-phosphate | intracellular | 5.3.1.28 | MetaCyc_GJ94_4177_MONOMER | -
MNXR58824_i | H(+) + D-glycero-beta-D-manno-heptose 1,7-bisphosphate + ADP <-> D-glycero-D-manno-heptose 7-phosphate + ATP | intracellular | 2.7.1.167 | MetaCyc_GJ94_538_MONOMER | -
MNXR1986_i | H2O + myristoyl-CoA(4-) <-> H(+) + CoA + myristate | intracellular | 3.1.2.2, 3.1.2.20 | MetaCyc_GJ94_4358_MONOMER | -
MNXR61487_i | a DNA containing 6-O-methylguanine + peptidyl-cysteine <-> DNA (without 6-O-methylguanine) + a protein-S-methyl-L-cysteine | intracellular | 2.1.1.63 | MetaCyc_GJ94_3417_MONOMER or MetaCyc_GJ94_4138_MONOMER | -
MNXR61953_i | H(+) + D-galactonate <-> D-glucono-1,4-lactone + H2O | intracellular | 3.1.1.25 | - | -
MNXR1985_i | H2O + lauroyl-CoA(4-) <-> H(+) + CoA + laurate | intracellular | 2.3.1.16, 3.1.2.2, 3.1.2.20 | - | -
MNXR20312_i | a protein with oxidized disulfide bonds <-> a protein with reduced sulfide groups | intracellular | - | MetaCyc_GJ94_3717_MONOMER or MetaCyc_GJ94_3845_MONOMER or MetaCyc_GJ94_3974_MONOMER | -
MNXR19655_i | DNA combined with exogenous DNA to form a recombinational junction <-> resolution of recombinational junction formation of two intact strands | intracellular | 3.1.22.4 | MetaCyc_GJ94_1430_MONOMER or MetaCyc_GJ94_1432_MONOMER | -
MNXR20621_i | 2 H2O + 2 a phenoxyl radical of a phenolic donor <-> a phenolic donor + hydrogen peroxide | intracellular | 1.11.1.7 | MetaCyc_GJ94_4952_MONOMER | -
MNXR37040_i: beta-Lactamhydrolase | beta-lactam + H2O <-> a substituted β-amino acid | intracellular | 3.5.2.6 | MetaCyc_GJ94_1463_MONOMER or MetaCyc_GJ94_2783_MONOMER or MetaCyc_GJ94_3915_MONOMER or MetaCyc_GJ94_4560_MONOMER or MetaCyc_GJ94_3416_MONOMER | -
MNXR63859_i | double-stranded DNA <-> a 5'-phosphooligonucleotide | intracellular | 3.1.11.5 | MetaCyc_GJ94_688_MONOMER or MetaCyc_GJ94_689_MONOMER or MetaCyc_GJ94_690_MONOMER | -
MNXR61645_i | double-stranded DNA <-> a 5' phosphodinucleotide + a 5'-phosphooligonucleotide | intracellular | 3.1.21.1 | MetaCyc_GJ94_2279_MONOMER or MetaCyc_GJ94_2187_MONOMER | -
MNXR22022_i | H2O + benzyl-6-hydroxy-2-cyclohexene-on-oyl <-> H(+) + benzyl alcohol + 6-hydroxy-2-cyclohexen-one-carboxylate | intracellular | 3.1.1.1 | MetaCyc_GJ94_2999_MONOMER or MetaCyc_GJ94_1090_MONOMER or MetaCyc_GJ94_1388_MONOMER | -
MNXR22021_i | H2O + salicyl-6-hydroxy-2-cyclohexene-on-oyl <-> H(+) + salicyl alcohol + 6-hydroxy-2-cyclohexen-one-carboxylate | intracellular | 3.1.1.1 | MetaCyc_GJ94_2999_MONOMER or MetaCyc_GJ94_1090_MONOMER or MetaCyc_GJ94_1388_MONOMER | -
MNXR19906_i | cleaved repressor LexA <-> repressor LexA | intracellular | 3.4.21.88 | MetaCyc_GJ94_2562_MONOMER or MetaCyc_GJ94_3335_MONOMER | -
MNXR24194_i | a DNA segment <-> a DNA segment in reverse orientation | intracellular | 5.99.1.- | MetaCyc_GJ94_1398_MONOMER | -
MNXR24139_i | an AP(apurinic or apyrimidinic) site created by glycosylic bond cleavage <-> a damaged DNA (purine or pyrimidine) | intracellular | 3.2.2.23 | MetaCyc_GJ94_4836_MONOMER | -
MNXR62415_i | H2O + an N-acetyl-D-galactosalaminyl-[glycoprotein] <-> Polysaccharide + N-acetyl-beta-D-galactosamine | intracellular | 3.2.1.52 | MetaCyc_GJ94_3333_MONOMER | -
MNXR60385_i: 4-hydroxy-3-methoxycinnamoyl-sugar hydrolase | 2 H(+) + Polysaccharide + ferulate <-> feruloyl-polysaccharide + H2O | intracellular | 3.1.1.73 | MetaCyc_GJ94_2907_MONOMER | -
MNXR22733_i | 5,10-methenyl-tetrahydropteroyl-[γ-Glu](n) + H2O <-> an N10-formyl-tetrahydrofolate | intracellular | 3.5.4.9 | MetaCyc_GJ94_2265_MONOMER | -
MNXR62645_i | H2O + beta-D-GlcpNAc-(1->4)-beta-D-GlcpNAc-(1->4)-beta-D-GlcpNAc <-> N-acetyl-D-glucosamine + N,N'-diacetylchitobiose | intracellular | 3.2.1.52 | MetaCyc_GJ94_3333_MONOMER | -
MNXR300_i: D-arabinose-5-phosphate aldose-ketose-isomerase | D-arabinose 5-phosphate <-> D-ribulose 5-phosphate(2-) | intracellular | 5.3.1.13 | MetaCyc_GJ94_4204_MONOMER | -
MNXR24324_i | AMP + RNase II substrate with no poly-A tail <-> RNase II poly-A substrate mRNA | intracellular | 3.1.13.1 | MetaCyc_GJ94_3955_MONOMER or MetaCyc_GJ94_582_MONOMER | -
MNXR56429_i | H(+) + serine zwitterion + phosphate <-> H(+) + O-phosphonatooxyserine(2-) + H2O | intracellular | 3.1.3.3 | MetaCyc_GJ94_2118_MONOMER or MetaCyc_GJ94_558_MONOMER | -
MNXR61838_i | ATP + double-stranded DNA <-> a negatively supercoiled DNA + ADP + phosphate | intracellular | 5.99.1.3 | MetaCyc_GJ94_3707_MONOMER or MetaCyc_GJ94_4_MONOMER or MetaCyc_GJ94_552_MONOMER | -
MNXR20040_i | a negatively supercoiled DNA <-> a relaxed DNA | intracellular | 5.99.1.2 | MetaCyc_GJ94_555_MONOMER or MetaCyc_GJ94_2801_MONOMER or MetaCyc_GJ94_1497_MONOMER or MetaCyc_GJ94_2284_MONOMER or MetaCyc_GJ94_3339_MONOMER | -
MNXR24206_i | an insertion sequence element IS30 <-> an insertion sequence IS30 with integrated transposon | intracellular | 2.7.7.- | MetaCyc_GJ94_2647_MONOMER | -
MNXR55552_i | H(+) + guanosine 3',5'-bis(diphosphate) + AMP <-> ATP + GDP(2-) | intracellular | 2.7.6.5 | MetaCyc_GJ94_210_MONOMER or MetaCyc_GJ94_3755_MONOMER | -
MNXR63988_i | H2O + dGDP + an oxidized NrdH glutaredoxin-like protein <-> GDP(2-) + a reduced NrdH glutaredoxin-like protein | intracellular | 1.17.4.- | - | -
MNXR62119_i | CDP + an oxidized NrdH glutaredoxin-like protein <-> H2O + dCDP + a reduced NrdH glutaredoxin-like protein | intracellular | 1.17.4.- | - | -
MNXR63986_i | UDP + a reduced NrdH glutaredoxin-like protein <-> H2O + dUDP + an oxidized NrdH glutaredoxin-like protein | intracellular | 1.17.4.- | - | -
MNXR63987_i | H2O + dADP + an oxidized NrdH glutaredoxin-like protein <-> ADP + a reduced NrdH glutaredoxin-like protein | intracellular | 1.17.4.- | - | -
MNXR9339_i | H2O + adenosylcobalamin 5'-phosphate <-> adenosylcobalamin + phosphate | intracellular | 3.1.3.73 | MetaCyc_GJ94_3733_MONOMER | -
MNXR63919_i | 3-trans,5-cis-tetradecadienoyl-CoA <-> 2-trans,5-cis-tetradecadienoyl-CoA | intracellular | - | - | -
MNXR24269_i | H2O + 2-trans,5-cis-tetradecadienoyl-CoA <-> 3-hydroxy-5-cis-tetradecenoyl-CoA | intracellular | - | MetaCyc_GJ94_754_MONOMER or MetaCyc_GJ94_1803_MONOMER or MetaCyc_GJ94_3075_MONOMER | -
MNXR62102_i | ATP + cob(I)yrinate a,c-diamide <-> adenosylcob(III)yrinate a,c-diamide + triphosphate(4-) | intracellular | 2.5.1.17 | MetaCyc_GJ94_3741_MONOMER | -
MNXR20037_i | a cis-Δ3-decenoyl-[acp] <-> a trans-Δ2-decenoyl-[acp] | intracellular | 5.3.3.14 | - | -
MNXR11325_i | H(+) + GMP(3-) + adenosylcobalamin 5'-phosphate <-> adenosylcobinamide-GDP + alpha-ribazole 5'-phosphate(2-) | intracellular | 2.7.8.26 | MetaCyc_GJ94_3732_MONOMER | -
MNXR61609_i | H(+) + a purine diphosphate + adenosylcobinamide phosphate(1-) <-> a purine triphosphate + adenosylcobinamide | intracellular | 2.7.1.156 | MetaCyc_GJ94_3735_MONOMER | -
AMINOPARATHION-PHOSPHATASE-RXN | amino-parathion: C10H16NO3PS + H2O <-> H(+) + diethylthiophosphate + 4-aminophenol | intracellular | - | MetaCyc_GJ94_785_MONOMER | -
MNXR49853_i | H2O + peptidoglycan D-alanyl-DAP crosslink <-> peptidoglycan tetrapeptide, glycan chain 1 + peptidoglycan tetrapeptide, glycan chain 2 | intracellular | 3.4.-.- | MetaCyc_GJ94_2454_MONOMER | -
MNXR20822_i | a (R)-3-hydroxycerotoyl-[acp] <-> a trans-hexacos-2-enoyl-[acp] + H2O | intracellular | 2.3.1.- | - | -
MNXR23433_i | H2O + parathion-methyl <-> 2 H(+) + dimethylthiophosphate + 4-nitrophenolate | intracellular | 3.1.8.1 | MetaCyc_GJ94_785_MONOMER | -
MNXR62109_i | H(+) + 5-dehydro-2-deoxy-D-gluconate <-> H(+) + 3D-3,5/4-trihydroxycyclohexane-1,2-dione + H2O | intracellular | 3.7.1.- | - | -
MNXR56795_i | H(+) + 3D-3,5/4-trihydroxycyclohexane-1,2-dione + H2O <-> 2D-2,3,5/4,6-pentahydroxycyclohexanone | intracellular | 4.2.1.44 | MetaCyc_GJ94_3325_MONOMER | -
MNXR61833_i | alginate <-> oligosaccharides with 4-deoxy-α-L-erythro-hex-4-enopyranuronosyl end | intracellular | 4.2.2.3 | MetaCyc_GJ94_1075_MONOMER | -
MNXR62753_i | alginate <-> an oligosaccharides with 4-deoxy-α-D-gluc-4-enuronosyl end | intracellular | 4.2.2.3 | MetaCyc_GJ94_1075_MONOMER | -
MNXR62754_i | 4-deoxy-β-L-threo-hex-4-enopyranuronose <-> an oligosaccharides with 4-deoxy-α-D-gluc-4-enuronosyl end | intracellular | - | - | -
MNXR61951_i | H(+) + dTDP + alpha-D-FucNAc4-(1->4)-beta-D-ManNAcA-(1->4)-D-GlcNAc-undecaprenyl diphosphate <-> beta-D-ManNAcA-(1->4)-alpha-D-GlcNAc-1-diphospho-ditrans,octacis-undecaprenol + dTDP-4-acetamido-4,6-dideoxy-D-galactose | intracellular | 2.4.1.- | - | -
MNXR61727_i | H2O + a (1→4)-β-D-xylan <-> xylotetraose | intracellular | 3.2.1.8 | MetaCyc_GJ94_4573_MONOMER | -
MNXR61705_i | H2O + xylotetraose <-> beta-D-xylose | intracellular | 3.2.1.37 | MetaCyc_GJ94_4054_MONOMER | -
MNXR20334_i | CoA + an apo aryl-carrier protein + APO-ENTB <-> ENTB-CPLX + a holo aryl-carrier protein + adenosine 3',5'-bisphosphate | intracellular | - | MetaCyc_GJ94_4736_MONOMER | -
MNXR21150_i | CoA + VC0771-MONOMER <-> CPLX-7944 + adenosine 3',5'-bisphosphate | intracellular | - | MetaCyc_GJ94_4736_MONOMER | -
MNXR965_i: Adenosine 3',5'-bisphosphate 3'-phosphohydrolase | H2O + adenosine 3',5'-bisphosphate <-> AMP + phosphate | intracellular | 3.1.3.7 | MetaCyc_GJ94_5017_MONOMER | -
MNXR63871_i | ADP + single-stranded DNA + phosphate <-> a supercoiled duplex DNA + ATP | intracellular | - | MetaCyc_GJ94_75_MONOMER or MetaCyc_GJ94_202_MONOMER or MetaCyc_GJ94_459_MONOMER or MetaCyc_GJ94_588_MONOMER or MetaCyc_GJ94_2553_MONOMER or MetaCyc_GJ94_2959_MONOMER or MetaCyc_GJ94_3679_MONOMER or MetaCyc_GJ94_3798_MONOMER or MetaCyc_GJ94_3851_MONOMER or MetaCyc_GJ94_3864_MONOMER or MetaCyc_GJ94_3916_MONOMER or MetaCyc_GJ94_3940_MONOMER or MetaCyc_GJ94_4362_MONOMER or MetaCyc_GJ94_5004_MONOMER or MetaCyc_GJ94_5025_MONOMER or MetaCyc_GJ94_5198_MONOMER | -
MNXR12826_i | H2O + folate <-> 4-\{[(2-amino-4-hydroxypteridin-6-yl)methyl]amino\}benzoate + glutamate(1-) | intracellular | 3.4.17.11 | MetaCyc_GJ94_1950_MONOMER or MetaCyc_GJ94_3123_MONOMER | -
MNXR9196_i | a 16S rRNA pseudouridine516 <-> a 16S rRNA uridine516 | intracellular | 5.4.99.19 | MetaCyc_GJ94_3637_MONOMER or MetaCyc_GJ94_4041_MONOMER or MetaCyc_GJ94_4401_MONOMER | -
MNXR63873_i | single-stranded DNA <-> a short RNA Segment | intracellular | 2.7.7.- | MetaCyc_GJ94_4714_MONOMER | -
MNXR62226_i | glycolaldehyde + 2-amino-6-(hydroxymethyl)-7,8-dihydropteridin-4-ol <-> 7,8-dihydromonapterin | intracellular | 4.1.2.25 | MetaCyc_GJ94_4710_MONOMER | -
MNXR19817_i | ADP-D-ribosyl-(dinitrogen reductase) <-> a dinitrogen reductase + ADP-D-ribose | intracellular | 3.2.2.24 | MetaCyc_GJ94_2966_MONOMER or MetaCyc_GJ94_5054_MONOMER | -
MNXR62706_i | 5-dehydro-4-deoxy-D-glucuronate <-> 4-deoxy-β-L-threo-hex-4-enopyranuronose | intracellular | - | - | -
MNXR20475_i | H(+) + a kanamycin-3-phosphate + ADP <-> kanamycins + ATP | intracellular | 2.7.1.95 | MetaCyc_GJ94_2499_MONOMER or MetaCyc_GJ94_2711_MONOMER or MetaCyc_GJ94_3100_MONOMER or MetaCyc_GJ94_4697_MONOMER | -
MNXR49662_i | cellodextrin <-> cellulose + H2O | intracellular | 3.2.1.4 | MetaCyc_GJ94_2338_MONOMER or MetaCyc_GJ94_2810_MONOMER or MetaCyc_GJ94_3031_MONOMER or MetaCyc_GJ94_3358_MONOMER or MetaCyc_GJ94_4054_MONOMER or MetaCyc_GJ94_4657_MONOMER or MetaCyc_GJ94_4674_MONOMER | -
MNXR726_i: ATP:1,6-anhydro-N-acetylmuramate 6-phosphotransferase | H2O + 1,6-anhydro-N-acetyl-beta-muramate + ATP <-> H(+) + N-acetyl-beta-muramate 6-phosphate + ADP | intracellular | 2.7.1.170 | MetaCyc_GJ94_4641_MONOMER | -
MNXR20792_i | (S)-4,5-dihydroxypentane-2,3-dione <-> (2S,4S)-2-methyl-2,4-dihydroxydihydrofuran-3-one | intracellular | - | - | -
MNXR20794_i | H2O + (2S,4S)-2-methyl-2,4-dihydroxydihydrofuran-3-one <-> (2S,4S)-2-methyl-2,3,3,4-tetrahydroxytetrahydrofuran | intracellular | - | - | -
MNXR17944_i: D-ribose pyranase | beta-D-ribopyranose <-> beta-D-ribose | intracellular | 5.-.-.-, 5.4.99.-, 5.5.1.n1 | MetaCyc_GJ94_2195_MONOMER | -
MNXR24096_i | H(+) + 3-isopropenyl-6-oxoheptanoate <-> 7-hydroxy-4-isopropenyl-7-methyloxepan-2-one | intracellular | 1.14.13.105 | - | -
BIOMASS_REACTION | glycine + L-tyrosine zwitterion + L-aspartate(1-) + L-lysinium(1+) + L-threonine zwitterion + L-isoleucine zwitterion + L-leucine zwitterion + L-valine zwitterion + L-argininium(1+) + L-asparagine zwitterion + glutamate(1-) + L-glutamine zwitterion + L-proline + L-histidine zwitterion + L-alanine zwitterion + L-serine + L-cysteine zwitterion + L-methionine zwitterion + L-phenylalanine + L-tryptophan zwitterion + AMP + GMP(3-) + CMP + UMP(2-) + dAMP + dGMP(2-) + dCMP(2-) + dTMP + glycogen + ATP -> ADP + phosphate + biomass | biomass | - | - | -
MNXR62052_i | a 2-deoxy-D-ribosyl-base + nucleobase <-> a 2-deoxy-D-ribosyl-base + nucleobase | intracellular | 2.4.2.6 | MetaCyc_GJ94_3156_MONOMER | -
MNXR63848_i | H2O + beta-D-fructofuranoside <-> beta-D-fructofuranose + beta-D-fructofuranoside | intracellular | 3.2.1.26 | MetaCyc_GJ94_770_MONOMER | -
MNXR19759_i | beta-D-fructofuranose + beta-D-glucose 6-phosphate(2-) <-> sucrose 6(F)-phosphate(2-) + H2O | intracellular | 3.2.1.26 | MetaCyc_GJ94_770_MONOMER | -
MNXR63593_i | hydrogen peroxide + 2 Betanidin <-> betanidin quinone + 2 H2O + Betanidin | intracellular | 1.11.1.7 | MetaCyc_GJ94_4952_MONOMER | -
MNXR19827_i | polypeptide <-> 2 polypeptide | intracellular | 3.4.11.-, 3.4.11.2, 3.4.21.- | MetaCyc_GJ94_1720_MONOMER | -
MNXR20759_i | H(+) + 5-(methylsulfanyl)-2,3-dioxopentyl phosphate(2-) <-> 5-(methylsulfanyl)-2,3-dioxopentyl phosphate(2-) | intracellular | 5.3.2.5 | MetaCyc_GJ94_1891_MONOMER | -
MNXR20341_i | H2O + long chain polyphosphate <-> long chain polyphosphate + phosphate | intracellular | 3.6.1.11 | MetaCyc_GJ94_295_MONOMER | -
MNXR20651_i | ATP + long chain polyphosphate <-> long chain polyphosphate + ADP | intracellular | 2.7.4.1 | MetaCyc_GJ94_294_MONOMER | -